One subsystem of Cecum.out.p_ctg.gfa.seq.fa.len.circular.fa.045 (ParkinsonLab/ChickenGIT_modeling), a genome-scale metabolic model of an organism or community that the file does not name: 3 reactions and 1 gene.

1. 3-oxoadipate:NAD+ oxidoreductase, EC 1.3.1.32
   H+ + NADH + Maleylacetate → NAD + 3-Oxoadipate  (cytosol)
   Genes: Cecum_out_p_ctg_gfa_seq_fa_len_circular__1159624_1158203

2. 3-oxoadipate:NADP+ oxidoreductase, EC 1.3.1.32
   H+ + NADPH + Maleylacetate → NADP + 3-Oxoadipate  (cytosol)
   Genes: Cecum_out_p_ctg_gfa_seq_fa_len_circular__1159624_1158203

3. maleylacetate reductase, EC 1.3.1.32
   H+ + NADH + 5-Methylmaleylacetate → NAD + 2-Methyl-3-oxoadipate  (cytosol)
   Genes: Cecum_out_p_ctg_gfa_seq_fa_len_circular__1159624_1158203

Subsystem: 3,5-dichlorocatechol degradation